One subsystem of aferrooxidans (SophiaSantos/DesignOptimizationMicrobialCommunities), a genome-scale metabolic model of an organism or community that the file does not name: 4 reactions.
The model file names no subsystems; reactions are grouped by the subsystem or pathway that their identifiers have in BiGG, VMH, KEGG or MetaCyc, so a group may be only a fragment of its pathway.

reaction | equation | compartment | EC | gene rule | PMID
di-trans,poly-cis-Undecaprenyl diphosphate + H2O => di-trans,poly-cis-Undecaprenyl phosphate + Orthophosphate | di-trans,poly-cis-Undecaprenyl diphosphate + H2O -> di-trans,poly-cis-Undecaprenyl phosphate + Orthophosphate | cytoplasmic | - | - | -
UDP-N-acetylmuramoyl-L-alanyl-D-glutamyl-6-carboxy-L-lysyl-D-alanyl-D-alanine + di-trans,poly-cis-Undecaprenyl phosphate => UMP + Undecaprenyl-diphospho-N-acetylmuramoyl-L-alanyl-D-glutamyl-meso-2,6-diaminopimeloyl-D-alanyl-D-alanine | di-trans,poly-cis-Undecaprenyl phosphate + UDP-N-acetylmuramoyl-L-alanyl-D-glutamyl-6-carboxy-L-lysyl-D-alanyl-D-alanine -> Undecaprenyl-diphospho-N-acetylmuramoyl-L-alanyl-D-glutamyl-meso-2,6-diaminopimeloyl-D-alanyl-D-alanine + UMP | cytoplasmic | - | - | -
Undecaprenyl-diphospho-N-acetylmuramoyl-L-alanyl-D-glutamyl-meso-2,6-diaminopimeloyl-D-alanyl-D-alanine + UDP-N-acetyl-alpha-D-glucosamine <=> Undecaprenyl-diphospho-N-acetylmuramoyl-(N-acetylglucosamine)-L-alanyl-D-glutamyl-meso-2,6-diaminopimeloyl-D-alanyl-D-alanine + UDP | UDP-N-acetyl-alpha-D-glucosamine + Undecaprenyl-diphospho-N-acetylmuramoyl-L-alanyl-D-glutamyl-meso-2,6-diaminopimeloyl-D-alanyl-D-alanine <-> UDP + Undecaprenyl-diphospho-N-acetylmuramoyl-(N-acetylglucosamine)-L-alanyl-D-glutamyl-meso-2,6-diaminopimeloyl-D-alanyl-D-alanine | cytoplasmic | - | - | -
ATP + Undecaprenyl-diphospho-N-acetylmuramoyl-(N-acetylglucosamine)-L-alanyl-gamma-D-glutamyl-L-lysyl-D-alanyl-D-alanine + Ammonia => ADP + Orthophosphate + Undecaprenyl-diphospho-N-acetylmuramoyl-(N-acetylglucosamine)-L-alanyl-D-isoglutaminyl-L-lysyl-D-alanyl-D-alanine | Undecaprenyl-diphospho-N-acetylmuramoyl-(N-acetylglucosamine)-L-alanyl-gamma-D-glutamyl-L-lysyl-D-alanyl-D-alanine + Ammonia + ATP -> Undecaprenyl-diphospho-N-acetylmuramoyl-(N-acetylglucosamine)-L-alanyl-D-isoglutaminyl-L-lysyl-D-alanyl-D-alanine + ADP + Orthophosphate | cytoplasmic | - | - | -

Subsystem: Peptidoglycan biosynthesis